Histidine metabolism in Pseudomonas putida KT2440
Subsystem of Pseudomonas_SEED_model (SystemsBioinformatics/pub-data), a genome-scale metabolic model of Pseudomonas putida KT2440. It holds 20 reactions and 30 genes.
The model file names no subsystems; reactions are grouped by the subsystem or pathway that their identifiers have in BiGG, VMH, KEGG or MetaCyc, so a group may be only a fragment of its pathway.

1. 5 Amino 2 oxopentanoate 2 oxoglutarate aminotransferase, EC 2.6.1.9
   2-Oxoglutarate + L-histidinol-phosphate ⇌ L-Glutamate + imidazole acetol-phosphate  (cytosol_0)
   Genes: PP_0967 and unknown gene
   Note: PROTEIN_ASSOCIATION:(PP_0967 and Unknown)

2. N Formyl L glutamate amidohydrolase, EC 3.5.1.68
   H2O + N-Formyl-L-glutamate ⇌ L-Glutamate + Formate  (cytosol_0)
   Genes: PP_5029
   Note: PROTEIN_ASSOCIATION:PP_5029

3. N Formimino L glutamate formiminohydrolase, EC 3.5.3.8
   L-Glutamate + Formamide → H2O + N-Formimino-L-glutamate  (cytosol_0)
   Genes: PP_4822
   Note: PROTEIN_ASSOCIATION:PP_4822

4. N Formimino L glutamate iminohydrolase, EC 3.5.3.13
   H2O + N-Formimino-L-glutamate ⇌ NH3 + N-Formyl-L-glutamate  (cytosol_0)
   Genes: PP_5036
   Note: PROTEIN_ASSOCIATION:PP_5036

5. 5 Formiminotetrahydrofolate L glutamate N formiminotransferase, EC 2.1.2.5
   L-Glutamate + 5-Formiminotetrahydrofolate ⇌ N-Formimino-L-glutamate + Tetrahydrofolate  (cytosol_0)
   Genes: PP_0067
   Note: PROTEIN_ASSOCIATION:PP_0067

6. 1 5 phospho D ribosyl ATP diphosphate phospho alpha D ribosyl transferase, EC 2.4.2.17
   ATP + PRPP → PPi + H+ + Phosphoribosyl-ATP  (cytosol_0)
   Genes: unknown gene and PP_4890
   Note: PROTEIN_ASSOCIATION:(Unknown and PP_4890)

7. Phosphoribosyl ATP pyrophosphohydrolase, EC 3.6.1.31
   H2O + Phosphoribosyl-ATP → PPi + 2 H+ + Phosphoribosyl-AMP  (cytosol_0)
   Genes: PP_5015 and (PP_3320 or PP_5014)
   Note: PROTEIN_ASSOCIATION:(PP_5015 and (PP_3320 or PP_5014))

8. 1 5 phospho D ribosyl AMP 1 6 hydrolase, EC 3.5.4.19
   H2O + Phosphoribosyl-AMP ⇌ phosphoribosylformiminoaicar-phosphate  (cytosol_0)
   Genes: ((PP_3320 or PP_5014) and PP_5015) or PP_1257
   Note: PROTEIN_ASSOCIATION:(((PP_3320 or PP_5014) and PP_5015) or PP_1257)

9. N 5 Phospho D ribosylformimino 5 amino 1 5 phospho D ribosyl 4 imidazolecarboxamide ketol isomerase, EC 5.3.1.16
   H+ + phosphoribosylformiminoaicar-phosphate ⇌ phosphoribulosylformimino-AICAR-phosphate  (cytosol_0)
   Genes: PP_0292
   Note: PROTEIN_ASSOCIATION:PP_0292

10. R04558, EC 2.4.2.-, 4.1.3.-, 4.3.2.10
   L-Glutamine + phosphoribulosylformimino-AICAR-phosphate → 2 H+ + L-Glutamate + D-erythro-imidazol-glycerol-phosphate + AICAR  (cytosol_0)
   Genes: unknown gene and PP_0290
   Note: PROTEIN_ASSOCIATION:(Unknown and PP_0290)

11. D erythro 1 Imidazol 4 ylglycerol 3 phosphate hydro lyase, EC 4.2.1.19
   D-erythro-imidazol-glycerol-phosphate → H2O + imidazole acetol-phosphate  (cytosol_0)
   Genes: PP_0289
   Note: PROTEIN_ASSOCIATION:PP_0289

12. L Histidinol phosphate phosphohydrolase, EC 3.1.3.15
   H2O + L-histidinol-phosphate → Phosphate + L-Histidinol  (cytosol_0)
   Genes: PP_3157 or PP_0059
   Note: PROTEIN_ASSOCIATION:(PP_3157 or PP_0059)

13. L Histidinol NAD plus oxidoreductase, EC 1.1.1.23
   NAD + L-Histidinol ⇌ H+ + NADH + L-Histidinal  (cytosol_0)
   Genes: PP_0966 or PP_0966
   Note: PROTEIN_ASSOCIATION:(PP_0966 or PP_0966)

14. L histidinal NAD plus oxidoreductase, EC 1.1.1.23
   H2O + NAD + L-Histidinal → 2 H+ + NADH + L-Histidine  (cytosol_0)
   Genes: PP_0966 or PP_0966
   Note: PROTEIN_ASSOCIATION:(PP_0966 or PP_0966)

15. L histidine ammonia lyase urocanate forming, EC 4.3.1.3
   L-Histidine → NH3 + Urocanate  (cytosol_0)
   Genes: PP_5032
   Note: PROTEIN_ASSOCIATION:PP_5032

16. 4 5 Dihydro 4 oxo 5 imidazolepropanoate hydro lyase, EC 4.2.1.49
   H+ + 4-Imidazolone-5-propanoate ⇌ H2O + Urocanate  (cytosol_0)
   Genes: PP_5033
   Note: PROTEIN_ASSOCIATION:PP_5033

17. L histidine carboxy lyase histamine forming, EC 4.1.1.22, 4.1.1.28
   H+ + L-Histidine ⇌ CO2 + Histamine  (cytosol_0)
   Genes: PP_1505
   Note: PROTEIN_ASSOCIATION:PP_1505

18. beta Alanyl Npai methyl L histidine hydrolase, EC 3.4.13.20, 3.4.13.5
   H2O + Anserine ⇌ beta-Alanine + 1-Methylhistidine  (cytosol_0)
   Genes: PP_3194
   Note: PROTEIN_ASSOCIATION:PP_3194

19. 4 imidazolone 5 propanoate amidohydrolase, EC 3.5.2.7
   H+ + H2O + 4-Imidazolone-5-propanoate → N-Formimino-L-glutamate  (cytosol_0)
   Genes: PP_5030
   Note: PROTEIN_ASSOCIATION:PP_5030

20. Imidazole acetaldehyde NAD plus oxidoreductase, EC 1.2.1.3
   H2O + NAD + Imidazole acetaldehyde → 2 H+ + NADH + 4-Imidazoleacetate  (cytosol_0)
   Genes: PP_3463 or PP_2487 or PP_5278 or PP_1948 or PP_2680 or PP_0545 or PP_5120 or PP_3646 or PP_2589
   Note: PROTEIN_ASSOCIATION:(PP_3463 or PP_2487 or PP_5278 or PP_1948 or PP_2680 or PP_0545 or PP_5120 or PP_3646 or PP_2589)

Genes: PP_0967, PP_5032, PP_5036, PP_4890, PP_3157, PP_0059, PP_0966, PP_5029, PP_3320, PP_5014, PP_5015, PP_1257, PP_3194, PP_0292, PP_5030, PP_0290, PP_3463, PP_2487, PP_5278, PP_1948, PP_2680, PP_0545, PP_5120, PP_3646, PP_2589, PP_4822, PP_5033, PP_1505, PP_0289, PP_0067